One subsystem of MGYG000311580.gff (ParkinsonLab/ChickenGIT_modeling), a genome-scale metabolic model of an organism or community that the file does not name: 8 reactions and 7 genes.

1. ATP:L-aspartate 4-phosphotransferase, EC 2.7.2.4
   ATP + L-Aspartate <-> ADP + 4-Phospho-L-aspartate  (cytosol)
   Genes: MGYG000311580_10_63856_65166

2. L-Aspartate-4-semialdehyde:NADP+ oxidoreductase (phosphorylating), EC 1.2.1.11
   Phosphate + NADP + L-Aspartate4-semialdehyde <-> H+ + NADPH + 4-Phospho-L-aspartate  (cytosol)
   Genes: MGYG000311580_27_7038_8051

3. L-Aspartate-4-semialdehyde hydro-lyase (adding pyruvate and cyclizing), EC 4.3.3.7, 4.2.1.52
   Pyruvate + L-Aspartate4-semialdehyde -> H+ + H2O + (2S,4S)-4-Hydroxy-2,3,4,5-tetrahydrodipicolinate  (cytosol)
   Genes: MGYG000311580_27_8631_9497

4. 2,3,4,5-Tetrahydrodipicolinate:NAD+ oxidoreductase, EC 1.17.1.8, 1.3.1.26
   H+ + NADH + (2S,4S)-4-Hydroxy-2,3,4,5-tetrahydrodipicolinate -> H2O + NAD + tetrahydrodipicolinate  (cytosol)
   Genes: MGYG000311580_27_9506_10255

5. 2,3,4,5-Tetrahydrodipicolinate:NADP+ oxidoreductase, EC 1.17.1.8, 1.3.1.26
   H+ + NADPH + (2S,4S)-4-Hydroxy-2,3,4,5-tetrahydrodipicolinate -> H2O + NADP + tetrahydrodipicolinate  (cytosol)
   Genes: MGYG000311580_27_9506_10255

6. LL-2,6-Diaminoheptanedioate 2-epimerase, EC 5.1.1.7
   LL-2,6-Diaminopimelate <-> meso-2,6-Diaminopimelate  (cytosol)
   Genes: MGYG000311580_8_46171_46992

7. meso-2,6-diaminoheptanedioate carboxy-lyase (L-lysine-forming), EC 4.1.1.20
   H+ + meso-2,6-Diaminopimelate -> CO2 + L-Lysine  (cytosol)
   Genes: MGYG000311580_22_19435_20724

8. LL-2,6-diaminoheptanedioate:2-oxoglutarate aminotransferase, EC 2.6.1.83
   2-Oxoglutarate + LL-2,6-Diaminopimelate -> H+ + H2O + L-Glutamate + tetrahydrodipicolinate  (cytosol)
   Genes: MGYG000311580_8_49989_51155

Genes: MGYG000311580_22_19435_20724, MGYG000311580_10_63856_65166, MGYG000311580_27_7038_8051, MGYG000311580_27_8631_9497, MGYG000311580_8_46171_46992, MGYG000311580_27_9506_10255, MGYG000311580_8_49989_51155

Subsystem: L-lysine biosynthesis VI